A KEGG organism pathway
Organism: Salinarchaeum sp. Harcht-Bsk1 (Prokaryotes > Archaea > Methanobacteriota > Salinarchaeum)
Genes are placed on KEGG's reference pathway by orthology. The organism may not use every step.

Reactions
- Catechol => 2-Hydroxymuconate semialdehyde. Catechol + Oxygen <=> 2-Hydroxymuconate semialdehyde (R00816, EC 1.13.11.2). Catalysed by catechol 2,3-dioxygenase: L593_07315.
- 4-Methylcatechol => 2-Hydroxy-5-methyl-cis,cis-muconic semialdehyde. 4-Methylcatechol + Oxygen <=> 2-Hydroxy-5-methyl-cis,cis-muconic semialdehyde (R05295, EC 1.13.11.2). Catalysed by catechol 2,3-dioxygenase: L593_07315.
- 2,3-Dihydroxytoluene => 2-Hydroxy-6-keto-2,4-heptadienoate. 2,3-Dihydroxytoluene + Oxygen <=> 2-Hydroxy-6-keto-2,4-heptadienoate (R04089, EC 1.13.11.2). Catalysed by catechol 2,3-dioxygenase: L593_07315.
- 3-Vinylcatechol => 2-Hydroxy-6-oxoocta-2,4,7-trienoate. 3-Vinylcatechol + Oxygen <=> 2-Hydroxy-6-oxoocta-2,4,7-trienoate (R05404, EC 1.13.11.2). Catalysed by catechol 2,3-dioxygenase: L593_07315.
- 1-Hydroxymethylnaphthalene => 1-Naphthaldehyde. 1-Hydroxymethylnaphthalene + NAD+ <=> 1-Naphthaldehyde + NADH + H+ (R06917, EC 1.1.1.1). Catalysed by alcohol dehydrogenase: L593_01010.
- (2-Naphthyl)methanol => 2-Naphthaldehyde. (2-Naphthyl)methanol + NAD+ <=> 2-Naphthaldehyde + NADH + H+ (R06927, EC 1.1.1.1). Catalysed by alcohol dehydrogenase: L593_01010.

The pathway described above: Degradation of aromatic compounds - Salinarchaeum sp. Harcht-Bsk1
KEGG pathway sali01220
Class: Pathway map

Microorganisms are known to be capable of degrading diverse chemical substances including man-made chemicals in the environment that are mostly aromatic compounds. This diagram illustrates combination patterns of reaction modules for biodegradation of aromatic compounds, consisting of three main types of ring dihydroxylation modules, followed by meta- or ortho-cleavage modules, together with an optional preprocessing module for converting methyl group to carboxyl group on the aromatic ring.
